Histidine metabolism in Bacteroides thetaiotaomicron
Subsystem of KBase model GCF_001314975.1, a genome-scale metabolic model of Bacteroides thetaiotaomicron. It holds 14 reactions and 12 genes.
The model file names no subsystems; reactions are grouped by the subsystem or pathway that their identifiers have in BiGG, VMH, KEGG or MetaCyc, so a group may be only a fragment of its pathway.

reaction | equation | compartment | EC | gene rule | PMID
rxn02320_c0: 5-Amino-2-oxopentanoate:2-oxoglutarate aminotransferase | 2-Oxoglutarate + L-histidinol-phosphate <-> L-Glutamate + imidazole acetol-phosphate | cytosol | 2.6.1.9 | Btheta7330_RS15380 | -
rxn01641_c0: 5-Formiminotetrahydrofolate:L-glutamate N-formiminotransferase | L-Glutamate + 5-Formiminotetrahydrofolate <-> Tetrahydrofolate + N-Formimino-L-glutamate | cytosol | 2.1.2.5 | Btheta7330_RS01905 | -
rxn00789_c0: 1-(5-phospho-D-ribosyl)-ATP:diphosphate phospho-alpha-D-ribosyl-transferase | ATP + PRPP -> PPi + H+ + Phosphoribosyl-ATP | cytosol | 2.4.2.17 | Btheta7330_RS15390 | -
rxn02834_c0: Phosphoribosyl-ATP pyrophosphohydrolase | H2O + Phosphoribosyl-ATP -> PPi + 2 H+ + Phosphoribosyl-AMP | cytosol | 3.6.1.31 | Btheta7330_RS08945 | -
rxn02835_c0: 1-(5-phospho-D-ribosyl)-AMP 1,6-hydrolase | H2O + Phosphoribosyl-AMP <-> phosphoribosylformiminoaicar-phosphate | cytosol | 3.5.4.19 | Btheta7330_RS08945 | -
rxn03175_c0: N-(5'-Phospho-D-ribosylformimino)-5-amino-1- (5''-phospho-D-ribosyl)-4-imidazolecarboxamide ketol-isomerase | H+ + phosphoribosylformiminoaicar-phosphate <-> phosphoribulosylformimino-AICAR-phosphate | cytosol | 5.3.1.16 | Btheta7330_RS08935 | -
rxn03135_c0: Imidazole-glycerol-3-phosphate synthase | L-Glutamine + phosphoribulosylformimino-AICAR-phosphate -> L-Glutamate + 2 H+ + D-erythro-imidazol-glycerol-phosphate + AICAR | cytosol | 2.4.2.-, 4.1.3.-, 4.3.2.10 | Btheta7330_RS08940 and Btheta7330_RS08930 | -
rxn02473_c0: D-erythro-1-(Imidazol-4-yl)glycerol 3-phosphate hydro-lyase | D-erythro-imidazol-glycerol-phosphate -> H2O + imidazole acetol-phosphate | cytosol | 4.2.1.19 | Btheta7330_RS15375 | -
rxn02160_c0: L-Histidinol-phosphate phosphohydrolase | H2O + L-histidinol-phosphate -> Phosphate + L-Histidinol | cytosol | 3.1.3.15 | Btheta7330_RS15375 | -
rxn02159_c0: L-Histidinol:NAD+ oxidoreductase | NAD + L-Histidinol <-> NADH + H+ + L-Histidinal | cytosol | 1.1.1.23 | Btheta7330_RS15385 | -
rxn00863_c0: L-Histidinal:NAD+ oxidoreductase | H2O + NAD + L-Histidinal -> NADH + 2 H+ + L-Histidine | cytosol | 1.1.1.23 | Btheta7330_RS15385 | -
rxn00867_c0: L-histidine ammonia-lyase (urocanate-forming) | L-Histidine -> NH3 + Urocanate | cytosol | 4.3.1.3 | Btheta7330_RS01920 | -
rxn02085_c0: 4,5-Dihydro-4-oxo-5-imidazolepropanoate hydro-lyase | H+ + 4-Imidazolone-5-propanoate <-> H2O + Urocanate | cytosol | 4.2.1.49 | Btheta7330_RS01900 | -
rxn01642_c0: 4-imidazolone-5-propanoate amidohydrolase | H2O + H+ + 4-Imidazolone-5-propanoate -> N-Formimino-L-glutamate | cytosol | 3.5.2.7 | Btheta7330_RS01910 | -

Genes: Btheta7330_RS15380, Btheta7330_RS01920, Btheta7330_RS15390, Btheta7330_RS15375, Btheta7330_RS15385, Btheta7330_RS08945, Btheta7330_RS08935, Btheta7330_RS01910, Btheta7330_RS08940, Btheta7330_RS08930, Btheta7330_RS01900, Btheta7330_RS01905